iJB785_no_zero_flux_flipped (pnnl-predictive-phenomics/syn_bmca): Cofactor biosynthesis: Vitamin B6
Organism: an organism or community that the file does not name
3 reactions and 2 genes.
The model file names no subsystems; reactions are grouped by the subsystem or pathway that their identifiers have in BiGG, VMH, KEGG or MetaCyc, so a group may be only a fragment of its pathway.

- NAD+ + O-Phospho-4-hydroxy-L-threonine → 2-Amino-3-phosphonopropanoate + H+ + NADH in the cytosol. 4-hydroxythreonine-4-phosphate dehydrogenase, encoded by SYNPCC7942_RS04160.
- 2-Amino-3-phosphonopropanoate + H+ → 3-Amino-2-oxopropyl phosphate + CO2 in the cytosol. 2-Amino-3-oxo-4-phosphonooxybutyrate decarboxylation (spontaneous), no gene assigned.
- 3-Amino-2-oxopropyl phosphate + 1-deoxy-D-xylulose 5-phosphate ⇌ 2 H2O + H+ + Pyridoxine 5'-phosphate + Phosphate in the cytosol. Pyridoxine 5'-phosphate synthase, encoded by SYNPCC7942_RS06115.

Genes: SYNPCC7942_RS06115, SYNPCC7942_RS04160